Path2Models BMID000000140826: Xylene degradation
Organism: Halothiobacillus neapolitanus (strain ATCC 23641 / c2)
3 reactions and 3 genes.
The model assigns no subsystems; reactions are grouped by the KEGG pathway of their KEGG reaction, so a group may be only a fragment of its pathway. Arrows are two-way because the pipeline did not curate directions.

1. R05247, EC 1.13.11.-, 1.14.12.-
   H(+) + NADH(2-) + dioxygen + p-cumate <=> cis-5,6-dihydroxy-4-isopropylcyclohexa-1,3-dienecarboxylate + NAD(+)  (intracellular)
   Genes: Hneap_1197

2. acetaldehyde:NAD+ oxidoreductase (CoA-acetylating), EC 1.2.1.10
   H(+) + NADH(2-) + acetyl-CoA(4-) <=> CoA + acetaldehyde + NAD(+)  (intracellular)
   Genes: MetaCyc_GIVV_2254_MONOMER

3. 2-Hydroxy-5-methyl-cis,cis-muconate 2-Oxo-5-methyl-cis-muconate isomerase, EC 5.3.2.-
   2-Hydroxy-5-methyl-cis,cis-muconate <=> 5-methyl-2-oxo-3-hexene-1,6-dioate  (intracellular)
   Genes: Hneap_1991

Genes: Hneap_1197, Hneap_1991, MetaCyc_GIVV_2254_MONOMER